Organism: Acinetobacter radioresistens NIPH 2130
Category: Metabolite Pathway / Metabolic
Propagated by homology from SMP0000996

Summary:
Leucine biosynthesis involves a five-step conversion process starting with a 3-methyl-2-oxovaleric acid interacting with acetyl-CoA and a water molecule through a 2-isopropylmalate synthase resulting in Coenzyme A, hydrogen Ion and 2-isopropylmalic acid. The latter compound reacts with isopropylmalate isomerase which dehydrates the compound resulting in a Isopropylmaleate. This compound reacts with water through a isopropylmalate isomerase resulting in 3-isopropylmalate. This compound interacts with a NAD-driven D-malate / 3-isopropylmalate dehydrogenase results in 2-isopropyl-3-oxosuccinate. This compound interacts spontaneously with hydrogen resulting in the release of carbon dioxide and ketoleucine. Ketoleucine interacts in a reversible reaction with L-glutamic acid through a branched-chain amino-acid aminotransferase resulting in Oxoglutaric acid and L-leucine. 2-isopropylmalate synthase and terminal transaminase TyrB can both be suppressed by leucine. 2-keto-isovalerate and tyrosine can both inhibit the TyrB, which lead to absence of IlvE activity. Without IlvE activity, 2-ketoisocaproate could not convert to leucine since branched-chain amino-acid aminotransferase (IlvE) is the only enzyme to facilitate the reaction.

Pathway: Secondary Metabolites: Leucine Biosynthesis (SMP0462986)